A KEGG organism pathway
Organism: Pseudonocardia sp. HH130629-09 (Prokaryotes > Bacteria > Actinomycetota > Pseudonocardia)
Projected from a reference pathway through KEGG orthologs, so not all of it need apply to this organism.

[Reaction sequence 1]
1. D-Fructose 6-phosphate => D-Glucosamine 6-phosphate. L-Glutamine + D-Fructose 6-phosphate <=> L-Glutamate + D-Glucosamine 6-phosphate (R00768, EC 2.6.1.16). Catalysed by glutamine---fructose-6-phosphate transaminase (isomerizing): XF36_06610, XF36_01440.
2. D-Glucosamine 6-phosphate <=> alpha-D-Glucosamine 1-phosphate. alpha-D-Glucosamine 1-phosphate <=> D-Glucosamine 6-phosphate (R02060, EC 5.4.2.10). Catalysed by phosphoglucosamine mutase: XF36_01405.
3. alpha-D-Glucosamine 1-phosphate => N-Acetyl-alpha-D-glucosamine 1-phosphate. Acetyl-CoA + alpha-D-Glucosamine 1-phosphate <=> CoA + N-Acetyl-alpha-D-glucosamine 1-phosphate (R05332, EC 2.3.1.157). Catalysed by bifunctional UDP-N-acetylglucosamine pyrophosphorylase / glucosamine-1-phosphate N-acetyltransferase: glmU (XF36_21070).
4. N-Acetyl-alpha-D-glucosamine 1-phosphate => UDP-N-acetyl-alpha-D-glucosamine. UTP + N-Acetyl-alpha-D-glucosamine 1-phosphate <=> Diphosphate + UDP-N-acetyl-alpha-D-glucosamine (R00416, EC 2.7.7.23). Catalysed by bifunctional UDP-N-acetylglucosamine pyrophosphorylase / glucosamine-1-phosphate N-acetyltransferase: glmU.
5. UDP-N-acetyl-alpha-D-glucosamine => UDP-N-acetyl-3-(1-carboxyvinyl)-D-glucosamine. Phosphoenolpyruvate + UDP-N-acetyl-alpha-D-glucosamine <=> UDP-N-acetyl-3-(1-carboxyvinyl)-D-glucosamine + Orthophosphate (R00660, EC 2.5.1.7). Catalysed by UDP-N-acetylglucosamine 1-carboxyvinyltransferase: XF36_19385.
6. UDP-N-acetyl-3-(1-carboxyvinyl)-D-glucosamine => UDP-N-acetylmuramate. UDP-N-acetylmuramate + NAD+ <=> UDP-N-acetyl-3-(1-carboxyvinyl)-D-glucosamine + NADH + H+ (R03191, EC 1.3.1.98). Catalysed by UDP-N-acetylmuramate dehydrogenase: XF36_22240. Alternatively: UDP-N-acetylmuramate + NADP+ <=> UDP-N-acetyl-3-(1-carboxyvinyl)-D-glucosamine + NADPH + H+ (R03192, EC 1.3.1.98). Catalysed by UDP-N-acetylmuramate dehydrogenase: XF36_22240.

[Reaction sequence 2]
1. alpha-D-Glucose => alpha-D-Glucose 6-phosphate. ATP + alpha-D-Glucose <=> ADP + alpha-D-Glucose 6-phosphate (R01786, EC 2.7.1.2). Catalysed by glucokinase: XF36_16365, XF36_08075. Alternatively: Polyphosphate + alpha-D-Glucose <=> Polyphosphate + alpha-D-Glucose 6-phosphate (R02189, EC 2.7.1.63). Catalysed by polyphosphate glucokinase: XF36_09890.
2. alpha-D-Glucose 6-phosphate <=> D-Glucose 1-phosphate. D-Glucose 1-phosphate <=> alpha-D-Glucose 6-phosphate (R00959, EC 5.4.2.2). Catalysed by phosphoglucomutase: XF36_09895.
3. D-Glucose 1-phosphate <=> UDP-glucose. UTP + D-Glucose 1-phosphate <=> Diphosphate + UDP-glucose (R00289, EC 2.7.7.9). Catalysed by UTP--glucose-1-phosphate uridylyltransferase: XF36_21295.

[Reaction sequence 3]
1. D-Fructose 6-phosphate <=> D-Mannose 6-phosphate. D-Mannose 6-phosphate <=> D-Fructose 6-phosphate (R00772, EC 5.3.1.8). Catalysed by mannose-6-phosphate isomerase: XF36_02145.
2. D-Mannose 6-phosphate <=> D-Mannose 1-phosphate (R01818, EC 5.4.2.8). Catalysed by phosphomannomutase: XF36_01810, manB (XF36_02130).
3. D-Mannose 1-phosphate <=> GDP-mannose. GTP + D-Mannose 1-phosphate <=> Diphosphate + GDP-mannose (R00885, EC 2.7.7.13). Catalysed by mannose-1-phosphate guanylyltransferase: XF36_02085.

[Reaction sequence 4]
1. alpha-D-Galactose => alpha-D-Galactose 1-phosphate. ATP + alpha-D-Galactose <=> ADP + alpha-D-Galactose 1-phosphate (R01092, EC 2.7.1.6). Catalysed by galactokinase: XF36_09775.
2. alpha-D-Galactose 1-phosphate <=> UDP-alpha-D-galactose. UDP-glucose + alpha-D-Galactose 1-phosphate <=> D-Glucose 1-phosphate + UDP-alpha-D-galactose (R00955, EC 2.7.7.12). Catalysed by UDPglucose--hexose-1-phosphate uridylyltransferase: XF36_07740.

[Reaction sequence 5]
1. UDP-glucose <=> UDP-alpha-D-galactose (R00291, EC 5.1.3.2). Catalysed by UDP-glucose 4-epimerase: XF36_08575, XF36_00435, XF36_24745, XF36_27745.
2. UDP-alpha-D-galactose <=> UDP-alpha-D-galactofuranose (R00505, EC 5.4.99.9). Catalysed by UDP-galactopyranose mutase: XF36_24885.

[Further reactions]
- UDP-glucose => UDP-glucuronate. UDP-glucose + H2O + 2 NAD+ <=> UDP-glucuronate + 2 NADH + 2 H+ (R00286, EC 1.1.1.22). Catalysed by UDPglucose 6-dehydrogenase: XF36_02850.
- D-Glucosamine 6-phosphate => D-Fructose 6-phosphate. D-Glucosamine 6-phosphate + H2O <=> D-Fructose 6-phosphate + Ammonia (R00765, EC 3.5.99.6). Catalysed by glucosamine-6-phosphate deaminase: XF36_06960.
- UDP-N-acetyl-alpha-D-glucosamine <=> UDP-N-acetyl-D-mannosamine (R00420, EC 5.1.3.14). Catalysed by UDP-N-acetylglucosamine 2-epimerase (non-hydrolysing): XF36_26820.
- N-Acetyl-D-glucosamine 6-phosphate => D-Glucosamine 6-phosphate. N-Acetyl-D-glucosamine 6-phosphate + H2O <=> D-Glucosamine 6-phosphate + Acetate (R02059, EC 3.5.1.25). Catalysed by N-acetylglucosamine-6-phosphate deacetylase: XF36_06955.
- N-Acetyl-D-glucosamine => N-Acetyl-D-glucosamine 6-phosphate. Protein N(pi)-phospho-L-histidine + N-Acetyl-D-glucosamine <=> Protein histidine + N-Acetyl-D-glucosamine 6-phosphate (R05199, EC 2.7.1.193). Catalysed by sugar PTS system EIIA component: XF36_06935.
- Chitobiose => N-Acetyl-D-glucosamine. Chitobiose + H2O <=> 2 N-Acetyl-D-glucosamine (R00022, EC 3.2.1.52). Catalysed by beta-N-acetylhexosaminidase: XF36_03810.
- N-Acetylmuramate => N-Acetylmuramic acid 6-phosphate. N-Acetylmuramate + Protein N(pi)-phospho-L-histidine <=> N-Acetylmuramic acid 6-phosphate + Protein histidine (R08559, EC 2.7.1.192). Catalysed by sugar PTS system EIIA component: XF36_06935.
- alpha-D-Glucose 6-phosphate <=> beta-D-Fructose 6-phosphate (R02740, EC 5.3.1.9). Catalysed by glucose-6-phosphate isomerase: XF36_11165, XF36_08930.
- alpha-D-Glucose 6-phosphate <=> D-Fructose 6-phosphate (R13199, EC 5.3.1.9). Catalysed by glucose-6-phosphate isomerase: XF36_11165, XF36_08930.
- D-Glucose 1-phosphate <=> ADP-glucose. ATP + D-Glucose 1-phosphate <=> Diphosphate + ADP-glucose (R00948, EC 2.7.7.27). Catalysed by glucose-1-phosphate adenylyltransferase: XF36_20275.
- D-Glucose 1-phosphate <=> CDP-glucose. CTP + D-Glucose 1-phosphate <=> Diphosphate + CDP-glucose (R00956, EC 2.7.7.33). Catalysed by glucose-1-phosphate cytidylyltransferase: XF36_18675, XF36_21040.
- UDP-L-arabinose <=> UDP-L-arabinofuranose (R09009, EC 5.4.99.9). Catalysed by UDP-galactopyranose mutase: XF36_24885.
- D-Fructose => D-Fructose 6-phosphate. ATP + D-Fructose <=> ADP + D-Fructose 6-phosphate (R00760, EC 2.7.1.4). Catalysed by fructokinase: XF36_04775.
- D-Glucose => alpha-D-Glucose 6-phosphate. Protein N(pi)-phospho-L-histidine + D-Glucose <=> Protein histidine + alpha-D-Glucose 6-phosphate (R02738, EC 2.7.1.199). Catalysed by sugar PTS system EIIA component: XF36_06935.

[Other genes on the map]
- XF36_24825: UDP-4-dehydro-6-deoxy-2-acetamido-D-glucose 4-reductase [K15894; EC 4.2.1.115]
- XF36_05000: GDP-mannose 4,6-dehydratase [K01711; EC 4.2.1.47]

This pathway is Amino sugar and nucleotide sugar metabolism - Pseudonocardia sp. HH130629-09.
KEGG pathway pseh00520
Class: Metabolism > Glycan biosynthesis and metabolism

[Modules complete in this genome]
- UDP-Glc biosynthesis, Glc => UDP-Glc (M00549)
- UDP-Gal biosynthesis, Gal => UDP-Gal (M00554)
- UDP-GlcNAc biosynthesis, prokaryotes, Fru-6P => UDP-GlcNAc (M00909)
- UDP-MurNAc biosynthesis, Fru-6P => UDP-MurNAc (M00995)
- UDP-Galf biosynthesis, UDP-Glc => UDP-Galf (M01004)
- GDP-Man biosynthesis, Fru-6P => GDP-Man (M01000)
